One subsystem of 997890.6 (emmamglass/PATHGENN), a genome-scale metabolic model of Bacteroides uniformis CL03T12C37: 18 reactions and 35 genes.
The model file names no subsystems; reactions are grouped by the subsystem or pathway that their identifiers have in BiGG, VMH, KEGG or MetaCyc, so a group may be only a fragment of its pathway.
Gene identifiers with a prefix, such as clj:CLJU_c21390, appear to be sequence matches in KEGG and can belong to other species.

1. 2-Oxosuccinamate amidohydrolase, EC 3.5.1.-, 3.5.1.3
   2-Oxosuccinamate + H2O <=> NH3 + Oxaloacetate  (cytosol)
   Genes: clj:CLJU_c21390 or bun:Bun01g_21430

2. 2-oxoglutarate-glutamate aminotransferase, EC 2.6.1.1
   2-Oxoglutarate + L-Aspartate <=> L-Glutamate + Oxaloacetate  (cytosol)
   Genes: bhl:Bache_2087 or tta:Theth_1270 or bun:Bun01g_02040

3. GOGAT, EC 1.4.1.13
   NADP + 2 L-Glutamate <=> NADPH + 2-Oxoglutarate + L-Glutamine + H+  (cytosol)
   Genes: bun:Bun01g_17370 or bun:Bun01g_28880 or bun:Bun01g_28890

4. Glutamate Dehydrogenase 2, EC 1.4.1.3, 1.4.1.4
   H2O + NADP + L-Glutamate <=> NADPH + NH3 + 2-Oxoglutarate + H+  (cytosol)
   Genes: bun:Bun01g_17370 or bun:Bun01g_37100 or bun:Bun01g_36810 or bun:Bun01g_28880 or mbj:KQ51_01037 or bun:Bun01g_28890

5. 2-Oxoglutaramate amidohydrolase, EC 3.5.1.-, 3.5.1.111, 3.5.1.3
   2-Oxoglutaramate + H2O <=> NH3 + 2-Oxoglutarate  (cytosol)
   Genes: clj:CLJU_c21390 or bun:Bun01g_21430

6. GLUN, EC 3.5.1.2, 3.5.1.38, 6.3.5.4
   L-Glutamine + H2O => L-Glutamate + NH3  (cytosol)
   Genes: bdo:EL88_01905 or bun:Bun01g_28840 or bun:Bun01g_28850 or haxi:HAALTHF_04080n or ctc:CTC_01706 or bun:Bun01g_30480 or bun:Bun01g_01670

7. Glutamate-Ammonia Ligase, EC 6.3.1.2
   ATP + NH3 + L-Glutamate => ADP + Phosphate + L-Glutamine + H+  (cytosol)
   Genes: bun:Bun01g_31990 or bun:Bun01g_36490 or bun:Bun01g_29300

8. AS, EC 6.3.5.4
   H2O + ATP + L-Aspartate + L-Glutamine => L-Asparagine + PPi + AMP + L-Glutamate + 2 H+  (cytosol)
   Genes: bun:Bun01g_29640 or bun:Bun01g_28900

9. GLUDC, EC 4.1.1.15
   L-Glutamate + H+ => GABA + CO2  (cytosol)
   Genes: bun:Bun01g_30470

10. Glucosamine--Fructose-6-Phosphate Aminotransferase (Isomerizing), EC 2.6.1.16
   L-Glutamine + D-fructose-6-phosphate <=> L-Glutamate + D-Glucosamine phosphate  (cytosol)
   Genes: bun:Bun01g_28870

11. ASNN, EC 3.5.1.1, 3.5.1.38
   H2O + L-Asparagine => NH3 + L-Aspartate  (cytosol)
   Genes: bun:Bun01g_29400 or bun:Bun01g_13620

12. ARGSS, EC 6.3.4.5
   Citrulline + ATP + L-Aspartate => L-Argininosuccinate + PPi + AMP + 2 H+  (cytosol)
   Genes: smh:DMIN_01050 or bun:Bun01g_03000

13. 2-(Nomega-L-arginino)succinate arginine-lyase (fumarate-forming), EC 4.3.2.1
   L-Argininosuccinate <=> L-Arginine + Fumarate  (cytosol)
   Genes: bun:Bun01g_03080

14. L-Aspartate 4-Carboxy-Lyase (L-Alanine-Forming), EC 4.1.1.12
   L-Aspartate + H+ => CO2 + L-Alanine  (cytosol)
   Genes: bun:Bun01g_20960

15. L-Alanine:NAD+ oxidoreductase (deaminating), EC 1.4.1.1
   L-Alanine + H2O + NAD <=> NADH + NH3 + Pyruvate + H+  (cytosol)
   Genes: bun:Bun01g_30450

16. Alanine--Glyoxylate Aminotransferase, EC 2.6.1.44
   L-Alanine + Glyoxalate <=> Pyruvate + Glycine  (cytosol)
   Genes: psyc:DABAL43B_1131

17. L-ASPARTATE-OXIDASE-RXN, EC 1.4.3.16, 1.4.3.2
   H2O + O2 + L-Aspartate => NH3 + H2O2 + Oxaloacetate  (cytosol)
   Genes: bun:Bun01g_07890

18. L-Aspartate:ammonia ligase (AMP-forming), EC 6.3.1.1, 6.3.5.4
   ATP + NH3 + L-Aspartate => PPi + AMP + 2 H+ + L-Asparagine  (cytosol)
   Genes: bun:Bun01g_38040

Subsystem: Alanine, aspartate and glutamate metabolism